Arginine and proline metabolism in Homo sapiens
Subsystem of blankName (saracardoso/Metabolic_Models), a genome-scale metabolic model of Homo sapiens. It holds 65 reactions and 53 genes.

1. MAR03809, EC 2.1.3.3
   citrulline + H+ + Pi => carbamoyl-phosphate + ornithine  (mitochondria)
   Genes: OTC
   Evidence: PMID 12788037, 893420 Closed in the default model.

2. MAR03807, EC 2.6.1.13
   AKG + ornithine <=> glutamate + L-glutamate 5-semialdehyde  (mitochondria)
   Genes: OAT
   Evidence: PMID 11465067, 3816496, 6819292

3. MAR03806, EC 1.5.1.12
   glutamate + 2 H+ + NADH <=> H2O + L-glutamate 5-semialdehyde + NAD+  (mitochondria)
   Genes: ALDH4A1
   Evidence: PMID 1286669, 2211729

4. MAR03820, EC 1.5.1.12
   1-pyrroline-5-carboxylate + H+ + H2O <=> L-glutamate 5-semialdehyde  (mitochondria)
   Genes: ALDH4A1
   Evidence: PMID 1286669, 2211729, 8621661

5. MAR03895, EC 2.7.2.11
   ATP + glutamate => ADP + glutamyl-5-phosphate  (mitochondria)
   Genes: ALDH18A1
   Evidence: PMID 10736367, 8761662

6. MAR03897, EC 1.2.1.41
   glutamyl-5-phosphate + H+ + NADPH => L-glutamate 5-semialdehyde + NADP+ + Pi  (mitochondria)
   Genes: ALDH18A1
   Evidence: PMID 10736367, 8761662

7. MAR08416
   acetyl-CoA + glutamate => CoA + H+ + N-acetyl-L-glutamate  (mitochondria)
   Genes: NAGS Closed in the default model.

8. MAR03816, EC 3.5.3.1
   arginine + H2O => ornithine + urea  (cytosol)
   Genes: ARG2 or ARG1
   Evidence: PMID 12055339, 3583682, 743206, 9144563

9. MAR04212, EC 4.1.1.17
   H+ + ornithine => CO2 + putrescine  (cytosol)
   Genes: ODC1
   Evidence: PMID 10623504, 15670771, 6853503, 8608396

10. MAR04075, EC 2.5.1.16
   putrescine + S-adenosylmethioninamine => 5-methylthioadenosine + H+ + spermidine  (cytosol)
   Genes: SRM
   Evidence: PMID 2730590, 3109311 Closed in the default model.

11. MAR05384, EC 2.4.2.28
   5-methylthioadenosine + Pi => adenine + methylthioribose-1p  (cytosol)
   Genes: MTAP
   Evidence: PMID 1903946, 415762, 5378381, 7732755

12. MAR04077, EC 2.5.1.16, 2.5.1.22
   S-adenosylmethioninamine + spermidine => 5-methylthioadenosine + H+ + spermine  (cytosol)
   Genes: SMS or SRM
   Evidence: PMID 2730590, 3109311

13. MAR06938, EC 2.3.1.57
   CoA + H+ + N1-acetylspermidine <=> acetyl-CoA + spermidine  (cytosol)
   Genes: SAT1 or SAT2
   Evidence: PMID 10978316

14. MAR06940
   CoA + H+ + N8-acetylspermidine <=> acetyl-CoA + spermidine  (cytosol)

15. MAR08603, EC 2.3.1.57
   acetyl-CoA + putrescine => CoA + H+ + N-acetylputrescine  (cytosol)
   Genes: SAT1 or SAT2

16. MAR08604, EC 1.4.3.4
   H2O + N-acetylputrescine + O2 => H+ + H2O2 + N4-acetylaminobutanal + NH3  (cytosol)
   Genes: AOC1 or MAOB or AOC3 or AOC2 or MAOA

17. MAR08605, EC 1.2.1.3
   H2O + N4-acetylaminobutanal + NAD+ => 4-acetamidobutanoate + 2 H+ + NADH  (cytosol)
   Genes: ALDH3A2 or ALDH2 or ALDH1B1 or ALDH9A1 or ALDH7A1

18. MAR06965, EC 2.5.1.46
   dehydrospermidine + H+ + NADH <=> NAD+ + spermidine  (cytosol)
   Genes: DHPS
   Evidence: PMID 9188485, 9188485, 9188485, 9188485

19. MAR08606, EC 1.4.3.22
   H2O + O2 + putrescine => 4-aminobutanal + H+ + H2O2 + NH3  (cytosol)
   Genes: AOC1 or AOC2 Closed in the default model.

20. MAR08425, EC 3.5.1.14
   H2O + N-acetylornithine <=> acetate + ornithine  (cytosol)
   Genes: ABHD14A-ACY1 or ACY1

21. MAR03832, EC 3.5.3.6
   arginine + H2O => citrulline + H+ + NH3  (cytosol) Closed in the default model.

22. MAR03956, EC 4.2.1.1
   CO2 + H2O => H+ + HCO3-  (mitochondria)
   Genes: CA5B or CA5A

23. MAR04073, EC 4.1.1.50
   H+ + SAM => CO2 + S-adenosylmethioninamine  (cytosol)
   Genes: AMD1
   Evidence: PMID 1764068

24. MAR04190, EC 1.14.13.39
   arginine + H+ + NADPH + O2 => H2O + N-(omega)-hydroxyarginine + NADP+  (cytosol)
   Genes: NOS2 or NOS1 or NOS3
   Evidence: PMID 11125020, 7515853 Closed in the default model.

25. MAR03993, EC 1.14.13.39
   2 N-(omega)-hydroxyarginine + NADPH + 2 O2 => 2 citrulline + H+ + 2 H2O + NADP+ + 2 NO  (cytosol)
   Genes: NOS2 or NOS1 or NOS3 Closed in the default model.

26. MAR04191, EC 4.1.1.19
   arginine + H+ => agmatine + CO2  (mitochondria)
   Genes: AZIN2
   Evidence: PMID 10800966, 14738999 Closed in the default model.

27. MAR04424, EC 3.5.3.11
   agmatine + H2O => putrescine + urea  (mitochondria)
   Genes: AGMAT
   Evidence: PMID 11804860, 14648699 Closed in the default model.

28. MAR04422, EC 4.1.1.17
   H+ + ornithine => CO2 + putrescine  (extracellular)
   Genes: ODC1
   Evidence: PMID 10623504, 15670771, 6853503, 8608396

29. MAR04423, EC 1.4.3.10, 1.4.3.6
   H2O + O2 + putrescine => 4-aminobutanal + H+ + H2O2 + NH3  (extracellular)
   Genes: AOC1 or AOC3 or AOC2
   Evidence: PMID 12072962, 15795708, 17006978, 6403048 Closed in the default model.

30. MAR04583, EC 2.1.1.2
   creatine + H+ + SAH <=> guanidinoacetate + SAM  (cytosol)
   Genes: GAMT
   Evidence: PMID 11165387, 12969151, 13192118, 15465786, 8547310

31. MAR06932, EC 1.4.3.6, 1.4.3.21, 1.4.3.22
   H2O + O2 + spermine => H+ + H2O2 + NH3 + spermine monoaldehyde  (extracellular)
   Genes: AOC1 or AOC3 or AOC2
   Evidence: PMID 7040832, 10047787 Closed in the default model.

32. MAR06935, EC 1.4.3.6, 1.4.3.21, 1.4.3.22
   H2O + O2 + spermine monoaldehyde => H+ + H2O2 + NH3 + spermine dialdehyde  (extracellular)
   Genes: AOC1 or AOC3 or AOC2
   Evidence: PMID 10047787, 7040832 Closed in the default model.

33. MAR06942, EC 1.4.3.6, 1.4.3.21, 1.4.3.22
   H2O + O2 + spermidine => H+ + H2O2 + NH3 + spermidine monoaldehyde 1  (extracellular)
   Genes: AOC1 or AOC3 or AOC2
   Evidence: PMID 10047787, 7040832 Closed in the default model.

34. MAR06948, EC 1.4.3.6, 1.4.3.21, 1.4.3.22
   H2O + O2 + spermidine monoaldehyde 1 => H+ + H2O2 + NH3 + spermidine dialdehyde  (extracellular)
   Genes: AOC1 or AOC3 or AOC2
   Evidence: PMID 7040832, 10047787 Closed in the default model.

35. MAR06945, EC 1.4.3.6, 1.4.3.21, 1.4.3.22
   H2O + O2 + spermidine => H+ + H2O2 + NH3 + spermidine monoaldehyde 2  (extracellular)
   Genes: AOC1 or AOC3 or AOC2
   Evidence: PMID 7040832, 10047787 Closed in the default model.

36. MAR06951, EC 1.4.3.6, 1.4.3.21, 1.4.3.22
   H2O + O2 + spermidine monoaldehyde 2 => H+ + H2O2 + NH3 + spermidine dialdehyde  (extracellular)
   Genes: AOC1 or AOC3 or AOC2
   Evidence: PMID 10047787, 7040832 Closed in the default model.

37. MAR06966, EC 2.5.1.46
   1,3-diaminopropane + 1-pyrroline <=> dehydrospermidine  (cytosol)
   Genes: DHPS
   Evidence: PMID 9188485, 9188485, 9188485, 9188485

38. MAR08426, EC 3.5.3.1
   arginine + H2O => ornithine + urea  (mitochondria)
   Genes: ARG2 or ARG1

39. MAR08427, EC 2.7.3.2
   ADP + creatine-phosphate + H+ => ATP + creatine  (mitochondria)
   Genes: CKM or CKMT2 or CKB or CKMT1A or CKMT1B Closed in the default model.

40. MAR08431
   creatine-phosphate => creatinine + Pi  (cytosol)

41. MAR08432, EC 1.5.8.3
   FAD + sarcosine + THF => 5,10-methylene-THF + FADH2 + glycine  (mitochondria)
   Genes: SARDH

42. 2, 3-Diketo-5-Methylthio-1-Phosphopentane Degradation Reaction (MAR00251)
   2,3-diketo-5-methylthiopentyl-1-phosphate + H2O + O2 => 4-methylthio-2-oxobutanoic acid + formate + 2 H+ + Pi  (cytosol)
   Evidence: PMID 2543672 Closed in the default model.

43. MAR08607
   4-methylthio-2-oxobutanoic acid + glutamine + 2 H+ => glutamate + methionine  (cytosol)

44. L-Arginine, NADPH:Oxygen Oxidoreductase (Nitric-Oxide-Forming) (MAR02023), EC 1.14.13.39
   arginine + 2 NADPH + 2 O2 => citrulline + 2 H2O + 2 NADP+ + NO  (cytosol)
   Genes: NOS2 or NOS1 or NOS3
   Evidence: PMID 11125020, 7515853

45. MAR03819, EC 1.5.1.12
   1-pyrroline-5-carboxylate + H+ + H2O <=> L-glutamate 5-semialdehyde  (cytosol)
   Genes: ALDH4A1

46. MAR03833, EC 1.5.1.2
   1-pyrroline-5-carboxylate + 2 H+ + NADPH => NADP+ + proline  (cytosol)
   Genes: PYCR3 or PYCR2 or PYCR1 or LEFTY1
   Evidence: PMID 12514185, 2722838, 3768405, 6250440 Closed in the default model.

47. MAR04776, EC 1.14.11.2
   AKG + O2 + proline => CO2 + succinate + trans-4-hydroxy-L-proline  (cytosol)
   Genes: P4HA2 or P4HA1 or P4HA3

48. MAR04778, EC 1.5.1.2
   NAD+ + trans-4-hydroxy-L-proline => 2 H+ + L-1-pyrroline-3-hydroxy-5-carboxylate + NADH  (cytosol)
   Genes: PYCR3 or PYCR2 or PYCR1 or LEFTY1
   Evidence: PMID 12514185, 3768405, 6250440, 675382 Closed in the default model.

49. MAR04780, EC 1.5.1.2
   NADP+ + trans-4-hydroxy-L-proline => 2 H+ + L-1-pyrroline-3-hydroxy-5-carboxylate + NADPH  (cytosol)
   Genes: PYCR3 or PYCR2 or PYCR1 or LEFTY1
   Evidence: PMID 12514185, 3768405, 6250440, 675382 Closed in the default model.

50. MAR08610, EC 1.5.99.8
   FAD + proline => 1-pyrroline-5-carboxylate + FADH2 + H+  (cytosol)
   Genes: PRODH2

51. MAR03835, EC 1.5.1.2
   1-pyrroline-5-carboxylate + 2 H+ + NADH => NAD+ + proline  (cytosol)
   Genes: PYCR3 or PYCR2 or PYCR1 or LEFTY1
   Evidence: PMID 12376638, 12514185, 16730026, 3768405, 6250440, 9003320 Closed in the default model.

52. MAR03837, EC 1.5.1.2
   1-pyrroline-5-carboxylate + 2 H+ + NADH => NAD+ + proline  (mitochondria)
   Genes: PYCR3 or PYCR2 or PYCR1 or LEFTY1 Closed in the default model.

53. MAR04777, EC 1.14.11.2
   AKG + O2 + proline => CO2 + succinate + trans-4-hydroxy-L-proline  (mitochondria)
   Genes: P4HA2 or P4HA1 or P4HA3 Closed in the default model.

54. MAR04779, EC 1.5.1.2
   NAD+ + trans-4-hydroxy-L-proline => 2 H+ + L-1-pyrroline-3-hydroxy-5-carboxylate + NADH  (mitochondria)
   Genes: PYCR3 or PYCR2 or PYCR1 or LEFTY1
   Evidence: PMID 12514185, 3768405, 6250440, 675382 Closed in the default model.

55. MAR04784, EC 1.5.1.12
   2 H2O + L-1-pyrroline-3-hydroxy-5-carboxylate + NAD+ => H+ + L-erythro-4-hydroxyglutamate + NADH  (mitochondria)
   Genes: ALDH4A1
   Evidence: PMID 1286669, 15535970, 2211729

56. MAR04786, EC 2.6.1.1, 2.6.1.23
   AKG + L-erythro-4-hydroxyglutamate => 4-hydroxy-2-oxoglutarate + glutamate  (mitochondria)
   Genes: GOT1 or GOT2 Closed in the default model.

57. MAR04787, EC 4.1.3.16
   4-hydroxy-2-oxoglutarate => glyoxalate + pyruvate  (mitochondria)
   Genes: HOGA1 Closed in the default model.

58. MAR08097, EC 1.5.1.12
   2 H+ + L-erythro-4-hydroxyglutamate + NADH <=> H2O + L-4-hydroxyglutamate semialdehyde + NAD+  (mitochondria)
   Genes: ALDH4A1

59. MAR08096, EC 1.5.1.12
   H+ + H2O + L-1-pyrroline-3-hydroxy-5-carboxylate <=> L-4-hydroxyglutamate semialdehyde  (mitochondria)
   Genes: ALDH4A1

60. MAR08098, EC 2.6.1.21
   L-erythro-4-hydroxyglutamate + OAA => 4-hydroxy-2-oxoglutarate + aspartate  (mitochondria)
   Genes: GOT2 Closed in the default model.

61. MAR04785, EC 1.5.1.12
   2 H2O + L-1-pyrroline-3-hydroxy-5-carboxylate + NADP+ => H+ + L-erythro-4-hydroxyglutamate + NADPH  (mitochondria)
   Genes: ALDH4A1
   Evidence: PMID 1286669, 2211729

62. MAR04781, EC 1.5.1.2
   NADP+ + trans-4-hydroxy-L-proline => 2 H+ + L-1-pyrroline-3-hydroxy-5-carboxylate + NADPH  (mitochondria)
   Genes: PYCR3 or PYCR2 or PYCR1 or LEFTY1
   Evidence: PMID 12514185, 3768405, 6250440, 675382 Closed in the default model.

63. MAR08611, EC 1.5.99.8
   FAD + proline => 1-pyrroline-5-carboxylate + FADH2 + H+  (mitochondria)
   Genes: PRODH or PRODH2 Closed in the default model.

64. MAR03838, EC 1.5.99.8
   1-pyrroline-5-carboxylate + H+ + ubiquinol => proline + ubiquinone  (mitochondria)
   Genes: PRODH or PRODH2
   Evidence: PMID 18506409 Closed in the default model.

65. MAR08609, EC 1.5.1.2
   1-pyrroline-5-carboxylate + 2 H+ + NADPH => NADP+ + proline  (mitochondria)
   Genes: PYCR3 or PYCR2 or PYCR1 or LEFTY1 Closed in the default model.